# One carbon pool by folate - Streptomyces sp. JL1001
KEGG pathway stpj00670
Organism: Streptomyces sp. JL1001 (Prokaryotes > Bacteria > Actinomycetota > Streptomyces)
Derived from the reference map by orthology, which does not show that the pathway is active here.
Only part of this genome's gene assignments is listed here.
Class: Metabolism > Metabolism of cofactors and vitamins

Methionine degradation (module M00035, partly present)
1. L-Methionine => S-Adenosyl-L-methionine. Orthophosphate + Diphosphate + S-Adenosyl-L-methionine <=> ATP + L-Methionine + H2O (R00177, EC 2.5.1.6). Catalysed by S-adenosylmethionine synthetase: metK (R1Y80_04905), metK (R1Y80_30185).
2. S-Adenosyl-L-methionine => S-Adenosyl-L-homocysteine. Reaction R04858.
3. S-Adenosyl-L-homocysteine => L-Homocysteine. S-Adenosyl-L-homocysteine + H2O <=> Adenosine + L-Homocysteine (R00192, EC 3.13.2.1). Catalysed by adenosylhomocysteinase: ahcY (R1Y80_13640).
4. L-Serine + L-Homocysteine => L-Cystathionine. Reaction R01290.

Further reactions
- L-Cystathionine => L-Cysteine. L-Cystathionine + H2O <=> L-Cysteine + Ammonia + 2-Oxobutanoate (R01001, EC 4.4.1.1). Catalysed by cystathionine gamma-lyase: R1Y80_18485.
- Tetrahydrofolate <=> 5,10-Methylenetetrahydrofolate. [Protein]-S8-aminomethyldihydrolipoyllysine + Tetrahydrofolate <=> Dihydrolipoylprotein + 5,10-Methylenetetrahydrofolate + Ammonia (R04125, EC 2.1.2.10). Catalysed by glycine cleavage system T protein (aminomethyltransferase): gcvT (R1Y80_26780).
- 5,10-Methylenetetrahydrofolate <=> Tetrahydrofolate. 5,10-Methylenetetrahydrofolate + dUMP + NADPH + H+ <=> Tetrahydrofolate + dTMP + NADP+ (R06613, EC 2.1.1.148). Catalysed by thymidylate synthase (FAD): thyX (R1Y80_28145).
- 5,10-Methenyltetrahydrofolate => Folinic acid. Folinic acid <=> 5,10-Methenyltetrahydrofolate + H2O (R02300, EC 2.1.2.10). Catalysed by glycine cleavage system T protein (aminomethyltransferase): gcvT.
- 10-Formyltetrahydrofolate => Tetrahydrofolate. 10-Formyltetrahydrofolate + H2O <=> Formate + Tetrahydrofolate (R00944, EC 3.5.1.10). Catalysed by formyltetrahydrofolate deformylase: purU (R1Y80_21635).
- 10-Formyltetrahydrofolate <=> Tetrahydrofolate. 10-Formyltetrahydrofolate + 1-(5'-Phosphoribosyl)-5-amino-4-imidazolecarboxamide <=> Tetrahydrofolate + 1-(5'-Phosphoribosyl)-5-formamido-4-imidazolecarboxamide (R04560, EC 2.1.2.3). Catalysed by phosphoribosylaminoimidazolecarboxamide formyltransferase / IMP cyclohydrolase: purH (R1Y80_23280).
- L-Homocysteine => L-Methionine. S-Methyl-L-methionine + L-Homocysteine <=> 2 L-Methionine (R11063, EC 2.1.1.10). Catalysed by homocysteine S-methyltransferase: mmuM (R1Y80_29210).

Other genes on the map
- lpdA (R1Y80_08535): dihydrolipoyl dehydrogenase [K00382; EC 1.8.1.4]
